One subsystem of Genome-scale metabolic model for hepatocytes, iHepatocytes2322 (SysBioChalmers/EnzymeConstrained_humanModels), a genome-scale metabolic model of an organism or community that the file does not name: 22 reactions and 21 genes.

reaction | equation | compartment | EC | gene rule | PMID
HMR_4657 | 2-amino-3-oxoadipate => 5-aminolevulinate + CO2 | mitochondrion | 2.3.1.37 | ALAS1 or ALAS2 or CPNE7 | -
HMR_4744 | 2 5-aminolevulinate => 2 H2O + porphobilinogen | cytosol | 4.2.1.24 | ALAD | -
HMR_4746 | H2O + 4 porphobilinogen => hydroxymethylbilane + 4 NH3 | cytosol | 2.5.1.61 | HMBS | -
HMR_4748 | hydroxymethylbilane => H2O + uroporphyrinogen III | cytosol | 4.2.1.75 | UROS | -
HMR_4750 | uroporphyrinogen III => 4 CO2 + coproporphyrinogen III | cytosol | 4.1.1.37 | UROD | -
HMR_4752 | coproporphyrinogen III + O2 => 2 CO2 + 2 H2O + protoporphyrinogen IX | cytosol | 1.3.3.3 | CPOX | -
HMR_4757 | 3 O2 + protoporphyrinogen IX => 3 H2O2 + protoporphyrin | cytosol | 1.3.3.4 | PPOX | -
HMR_4770 | coproporphyrin III + 6 H+ <=> coproporphyrinogen III | cytosol | - | - | -
HMR_4768 | 6 H+ + uroporphyrin III <=> uroporphyrinogen III | cytosol | - | - | -
HMR_4769 | 6 H+ + uroporphyrin I <=> uroporphyrinogen III | cytosol | - | - | -
HMR 4771 | H2O + uroporphyrinogen I <=> hydroxymethylbilane | cytosol | - | - | -
HMR_4755 | 3 O2 + protoporphyrinogen IX => 3 H2O2 + protoporphyrin | mitochondrion | 1.3.3.4 | PPOX | -
HMR_4758 | Fe2+ [mitochondrion] + protoporphyrin [mitochondrion] => 2 H+ [cytosol] + heme [mitochondrion] | several | 4.99.1.1 | FECH | -
HMR_4762 | apocytochrome-C + heme => cytochrome-C | mitochondrion | 4.4.1.17 | HCCS | -
Uroporphyrinogen Decarboxylase | uroporphyrinogen I => 4 CO2 + coproporphyrinogen I | cytosol | 4.1.1.37 | UROD | -
HMR_4773 | coproporphyrin I + 6 H+ <=> coproporphyrinogen I | cytosol | - | - | -
HMR_3991 | 4 Fe2+ + 4 H+ + O2 => 4 Fe3+ + 2 H2O | compartment s | 1.16.3.1 | CP or HPS3 or FXN or FTH1 or FTMT | -
HMR_6395 | ascorbate + 2 Fe3+ => dehydroascorbic acid + 2 Fe2+ + 2 H+ | compartment s | 1.-.-.- | CYBRD1 | -
HMR_4763 | FADH2 + hemoglobin + 3 O2 => biliverdin + CO + FAD + Fe3+ + globin + 3 H2O | cytosol | 1.14.99.3 | HMOX1 or HMOX2 | -
HMR_4764 | biliverdin + H+ + NADH => bilirubin + NAD+ | cytosol | 1.3.1.24 | BLVRB or BLVRA | -
HMR_8634 | biliverdin + H+ + NADPH => bilirubin + NADP+ | cytosol | 1.5.1.30, 1.3.1.24 | BLVRB or BLVRA | -
HMR_9717 | globin + heme => hemoglobin | cytosol | - | - | -

Genes: CP, HPS3, FXN, FTH1, FTMT, ALAS1, ALAS2, CPNE7, ALAD, HMBS, UROS, UROD, CPOX, PPOX, FECH, HCCS, HMOX1, HMOX2, BLVRB, BLVRA, CYBRD1

Subsystem: Porphyrin metabolism